EMBL GEMs Rodentibacter heylii 1998236014: Transport, extracellular
Organism: Rodentibacter heylii 1998236014
50 reactions and 30 genes.
The model file names no subsystems; reactions are grouped by the subsystem or pathway that their identifiers have in BiGG, VMH, KEGG or MetaCyc, so a group may be only a fragment of its pathway.

1. 4 aminobutyrate reversible transport in via proton symport
   4-Aminobutanoate [extracellular space] + H+ [extracellular space] <=> 4-Aminobutanoate [cytosol] + H+ [cytosol]

2. Acetoacetate transport via proton symport
   Acetoacetate [extracellular space] + H+ [extracellular space] <=> Acetoacetate [cytosol] + H+ [cytosol]
   Genes: WP_077463648.1

3. Acetaldehyde reversible transport
   Acetaldehyde [extracellular space] <=> Acetaldehyde [cytosol]
   Genes: none (spontaneous)

4. N-acetylneuraminate proton symport
   N-Acetylneuraminate [extracellular space] + H+ [extracellular space] => N-Acetylneuraminate [cytosol] + H+ [cytosol]
   Genes: WP_077462291.1

5. L alanine reversible transport via proton symport
   L-Alanine [extracellular space] + H+ [extracellular space] <=> L-Alanine [cytosol] + H+ [cytosol]
   Genes: WP_077463192.1

6. Alanine-Sodium symporter
   L-Alanine [extracellular space] + Sodium [extracellular space] => L-Alanine [cytosol] + Sodium [cytosol]
   Genes: WP_077462441.1

7. D arabinose reversible transport
   D Arabinose [extracellular space] <=> D Arabinose [cytosol]

8. L-asparate transport via proton symport (3 H)
   L-Aspartate [extracellular space] + 3 H+ [extracellular space] => L-Aspartate [cytosol] + 3 H+ [cytosol]
   Genes: WP_077462432.1

9. Butyrate transport via proton symport, reversible
   Butyrate (n-C4:0) [extracellular space] + H+ [extracellular space] <=> Butyrate (n-C4:0) [cytosol] + H+ [cytosol]
   Genes: WP_077463648.1

10. Lysine/Cadaverine antiporter
   1,5-Diaminopentane [cytosol] + H+ [extracellular space] + L-Lysine [extracellular space] => H+ [cytosol] + L-Lysine [cytosol] + 1,5-Diaminopentane [extracellular space]
   Genes: WP_077463404.1

11. Choline transport via proton symport
   Choline [extracellular space] + H+ [extracellular space] <=> Choline [cytosol] + H+ [cytosol]
   Genes: WP_077463288.1

12. CO2 transporter via diffusion
   CO2 [extracellular space] <=> CO2 [cytosol]
   Genes: none (spontaneous)

13. Deoxyadenosine transport in via proton symport
   Deoxyadenosine [extracellular space] + H+ [extracellular space] => Deoxyadenosine [cytosol] + H+ [cytosol]
   Genes: WP_077463264.1

14. Deoxycytidine transport in via proton symport
   Deoxycytidine [extracellular space] + H+ [extracellular space] => Deoxycytidine [cytosol] + H+ [cytosol]
   Genes: WP_077463264.1

15. D lactate transport via proton symport
   H+ [extracellular space] + D-Lactate [extracellular space] <=> H+ [cytosol] + D-Lactate [cytosol]
   Genes: WP_077463944.1

16. Deoxyuridine transport in via proton symport
   Deoxyuridine [extracellular space] + H+ [extracellular space] => Deoxyuridine [cytosol] + H+ [cytosol]
   Genes: WP_077463264.1

17. Ethanolamine transport via diffusion  extracellular
   Ethanolamine [extracellular space] <=> Ethanolamine [cytosol]

18. Formate transport via diffusion
   Formate [extracellular space] <=> Formate [cytosol]
   Genes: WP_077462543.1

19. L-fucose transport via proton symport
   L-Fucose [extracellular space] + H+ [extracellular space] <=> L-Fucose [cytosol] + H+ [cytosol]
   Genes: WP_077464651.1

20. Fumarate transport via proton symport (3 H)
   Fumarate [extracellular space] + 3 H+ [extracellular space] => Fumarate [cytosol] + 3 H+ [cytosol]
   Genes: WP_077462200.1 or WP_077462432.1

21. Glyceraldehyde facilitated diffusion
   D-Glyceraldehyde [extracellular space] <=> D-Glyceraldehyde [cytosol]
   Genes: WP_077464595.1

22. Glycolate transport via proton symport, reversible
   Glycolate [extracellular space] + H+ [extracellular space] <=> Glycolate [cytosol] + H+ [cytosol]
   Genes: WP_077463944.1

23. Glycerol transport via channel
   Glycerol [cytosol] <=> Glycerol [extracellular space]
   Genes: WP_077464595.1

24. Glutathione transport
   Reduced glutathione [extracellular space] => Reduced glutathione [cytosol]

25. H2O transport via diffusion
   H2O [extracellular space] <=> H2O [cytosol]
   Genes: none (spontaneous)

26. H2St
   Hydrogen sulfide [extracellular space] <=> Hydrogen sulfide [cytosol]
   Genes: none (spontaneous)

27. L-idonate transport via proton symport, reversible, EC 3.6.3
   H+ [extracellular space] + L-Idonate [extracellular space] <=> H+ [cytosol] + L-Idonate [cytosol]
   Genes: WP_077463014.1

28. Indole transport via proton symport, reversible
   H+ [extracellular space] + Indole [extracellular space] <=> H+ [cytosol] + Indole [cytosol]
   Genes: WP_077462503.1

29. Potassium reversible transport  via proton symport
   H+ [extracellular space] + Potassium [extracellular space] => H+ [cytosol] + Potassium [cytosol]
   Genes: WP_077462270.1

30. L lactate reversible transport via proton symport
   H+ [extracellular space] + L-Lactate [extracellular space] <=> H+ [cytosol] + L-Lactate [cytosol]
   Genes: WP_077463944.1

31. Malate transport via proton symport (3 H)
   3 H+ [extracellular space] + L-Malate [extracellular space] => 3 H+ [cytosol] + L-Malate [cytosol]
   Genes: WP_077462432.1

32. Mannose-6-phosphate transport via phosphate antiport
   2 Phosphate [cytosol] + D-Mannose 6-phosphate [extracellular space] => D-Mannose 6-phosphate [cytosol] + 2 Phosphate [extracellular space]
   Genes: WP_077462568.1

33. Sodium proton antiporter  HNA is 11
   Sodium [cytosol] + H+ [extracellular space] => H+ [cytosol] + Sodium [extracellular space]
   Genes: WP_077462624.1

34. Sodium proton antiporter (H:NA is 1.5)
   2 Sodium [cytosol] + 3 H+ [extracellular space] => 3 H+ [cytosol] + 2 Sodium [extracellular space]
   Genes: WP_077462733.1 or WP_077464303.1

35. Ammonia reversible transport
   Ammonium [extracellular space] <=> Ammonium [cytosol]
   Genes: none (spontaneous)

36. NMN permease
   NMN [extracellular space] => NMN [cytosol]
   Genes: WP_077464242.1

37. O2 transport  diffusion
   O2 [extracellular space] <=> O2 [cytosol]
   Genes: none (spontaneous)

38. Phosphate reversible transport via symport
   H+ [extracellular space] + Phosphate [extracellular space] <=> H+ [cytosol] + Phosphate [cytosol]
   Genes: WP_077462812.1 or WP_077463637.1 or WP_077463789.1

39. Pantothenate sodium symporter
   Sodium [extracellular space] + (R)-Pantothenate [extracellular space] <=> Sodium [cytosol] + (R)-Pantothenate [cytosol]
   Genes: WP_077462710.1

40. Na+/Proline-L symporter
   Sodium [extracellular space] + L-Proline [extracellular space] => Sodium [cytosol] + L-Proline [cytosol]
   Genes: WP_077462925.1

41. Putrescine/ornithine antiporter
   Ornithine [cytosol] + Putrescine [extracellular space] <=> Putrescine [cytosol] + Ornithine [extracellular space]
   Genes: WP_077464649.1

42. Putrescine transport in via proton symport, reversible
   H+ [extracellular space] + Putrescine [extracellular space] => H+ [cytosol] + Putrescine [cytosol]
   Genes: WP_077464649.1

43. L-serine via sodium symport
   Sodium [extracellular space] + L-Serine [extracellular space] => Sodium [cytosol] + L-Serine [cytosol]
   Genes: WP_077463418.1

44. SO4t4 2
   2 Sodium [extracellular space] + Sulfate [extracellular space] => 2 Sodium [cytosol] + Sulfate [cytosol]
   Genes: WP_077464168.1

45. Succintate transport via proton symport (3 H)
   3 H+ [extracellular space] + Succinate [extracellular space] => 3 H+ [cytosol] + Succinate [cytosol]
   Genes: WP_077462432.1

46. L-threonine  via sodium symport
   Sodium [extracellular space] + L-Threonine [extracellular space] => Sodium [cytosol] + L-Threonine [cytosol]
   Genes: WP_077463418.1

47. Uracil transport via facilated diffusion
   Uracil [extracellular space] <=> Uracil [cytosol]
   Genes: WP_077464534.1

48. Urea transport via facilitate diffusion
   Urea [extracellular space] <=> Urea [cytosol]
   Genes: WP_077464595.1

49. Uridine transport in via proton symport
   H+ [extracellular space] + Uridine [extracellular space] => H+ [cytosol] + Uridine [cytosol]
   Genes: WP_077463264.1

50. Xanthosine transport in via proton symport
   H+ [extracellular space] + Xanthosine [extracellular space] <=> H+ [cytosol] + Xanthosine [cytosol]

Genes: WP_077463648.1, WP_077462291.1, WP_077463192.1, WP_077462441.1, WP_077462432.1, WP_077463404.1, WP_077463288.1, WP_077463264.1, WP_077463944.1, WP_077462543.1, WP_077464651.1, WP_077462200.1, WP_077464595.1, WP_077463014.1, WP_077462503.1, WP_077462270.1, WP_077462568.1, WP_077462624.1, WP_077462733.1, WP_077464303.1, WP_077464242.1, WP_077462812.1, WP_077463637.1, WP_077463789.1, WP_077462710.1, WP_077462925.1, WP_077464649.1, WP_077463418.1, WP_077464168.1, WP_077464534.1